One subsystem of ecModel (SysBioChalmers/EnzymeConstrained_humanModels), a genome-scale metabolic model of Homo sapiens: 234 reactions and 70 genes (part 2 of 2).

135. 3, 4-Dihydroxymandelaldehyde:NADP+ Oxidoreductase Tyrosine Metabolism (No2)
   7.1592e-06 prot_P30838 [extracellular] + pmet_r0753 [mitochondria] => 2 H+ [mitochondria] + NADPH [mitochondria] + 3,4-dihydroxymandelate [mitochondria]
   Genes: ALDH3A1

136. 3, 4-Dihydroxymandelaldehyde:NADP+ Oxidoreductase Tyrosine Metabolism (No3)
   7.1592e-06 prot_P48448 [extracellular] + pmet_r0753 [mitochondria] => 2 H+ [mitochondria] + NADPH [mitochondria] + 3,4-dihydroxymandelate [mitochondria]
   Genes: ALDH3B2

137. 3, 4-Dihydroxymandelaldehyde:NADP+ Oxidoreductase Tyrosine Metabolism (No4)
   7.1592e-06 prot_P47895 [extracellular] + pmet_r0753 [mitochondria] => 2 H+ [mitochondria] + NADPH [mitochondria] + 3,4-dihydroxymandelate [mitochondria]
   Genes: ALDH1A3

138. 3, 4-Dihydroxymandelaldehyde:NAD+ Oxidoreductase Tyrosine Metabolism (reversible) (No2)
   5.2411e-06 prot_P30838 [extracellular] + pmet_r0752_REV [mitochondria] => H2O [mitochondria] + NAD+ [mitochondria] + 3,4-dihydroxymandelaldehyde [mitochondria]
   Genes: ALDH3A1

139. 3, 4-Dihydroxymandelaldehyde:NAD+ Oxidoreductase Tyrosine Metabolism (reversible) (No3)
   5.2411e-06 prot_P48448 [extracellular] + pmet_r0752_REV [mitochondria] => H2O [mitochondria] + NAD+ [mitochondria] + 3,4-dihydroxymandelaldehyde [mitochondria]
   Genes: ALDH3B2

140. 3, 4-Dihydroxymandelaldehyde:NAD+ Oxidoreductase Tyrosine Metabolism (reversible) (No4)
   5.2411e-06 prot_P47895 [extracellular] + pmet_r0752_REV [mitochondria] => H2O [mitochondria] + NAD+ [mitochondria] + 3,4-dihydroxymandelaldehyde [mitochondria]
   Genes: ALDH1A3

141. 3, 4-Dihydroxymandelaldehyde:NAD+ Oxidoreductase Tyrosine Metabolism (No2)
   6.132e-06 prot_P30838 [extracellular] + pmet_r0752 [mitochondria] => 2 H+ [mitochondria] + NADH [mitochondria] + 3,4-dihydroxymandelate [mitochondria]
   Genes: ALDH3A1

142. 3, 4-Dihydroxymandelaldehyde:NAD+ Oxidoreductase Tyrosine Metabolism (No3)
   6.132e-06 prot_P48448 [extracellular] + pmet_r0752 [mitochondria] => 2 H+ [mitochondria] + NADH [mitochondria] + 3,4-dihydroxymandelate [mitochondria]
   Genes: ALDH3B2

143. 3, 4-Dihydroxymandelaldehyde:NAD+ Oxidoreductase Tyrosine Metabolism (No4)
   6.132e-06 prot_P47895 [extracellular] + pmet_r0752 [mitochondria] => 2 H+ [mitochondria] + NADH [mitochondria] + 3,4-dihydroxymandelate [mitochondria]
   Genes: ALDH1A3

144. 3-Methoxy-4-Hydroxyphenylacetaldehyde:NAD+ Oxidoreductase Tyrosine Metabolism (arm)
   H2O + NAD+ + 3-methoxy-4-hydroxyphenylacetaldehyde => pmet_r0754  (mitochondria)
   Genes: ALDH3B1 or ALDH3A1 or ALDH3B2 or ALDH1A3

145. 3-Methoxy-4-Hydroxyphenylacetaldehyde:NAD+ Oxidoreductase Tyrosine Metabolism (No1)
   6.132e-06 prot_P43353 [extracellular] + pmet_r0754 [mitochondria] => 2 H+ [mitochondria] + NADH [mitochondria] + homovanillate [mitochondria]
   Genes: ALDH3B1

146. 3-Methoxy-4-Hydroxyphenylacetaldehyde:NAD+ Oxidoreductase Tyrosine Metabolism (reversible) (arm)
   2 H+ + NADH + homovanillate => pmet_r0754_REV  (mitochondria)
   Genes: ALDH3B1 or ALDH3A1 or ALDH3B2 or ALDH1A3

147. 3-Methoxy-4-Hydroxyphenylacetaldehyde:NAD+ Oxidoreductase Tyrosine Metabolism (reversible) (No1)
   5.2411e-06 prot_P43353 [extracellular] + pmet_r0754_REV [mitochondria] => H2O [mitochondria] + NAD+ [mitochondria] + 3-methoxy-4-hydroxyphenylacetaldehyde [mitochondria]
   Genes: ALDH3B1

148. 3-Methoxy-4-Hydroxyphenylacetaldehyde:NADP+ Oxidoreductase Tyrosine Metabolism (arm)
   H2O + NADP+ + 3-methoxy-4-hydroxyphenylacetaldehyde => pmet_r0755  (mitochondria)
   Genes: ALDH3B1 or ALDH3A1 or ALDH3B2 or ALDH1A3

149. 3-Methoxy-4-Hydroxyphenylacetaldehyde:NADP+ Oxidoreductase Tyrosine Metabolism (No1)
   7.1592e-06 prot_P43353 [extracellular] + pmet_r0755 [mitochondria] => 2 H+ [mitochondria] + NADPH [mitochondria] + homovanillate [mitochondria]
   Genes: ALDH3B1

150. 3-Methoxy-4-Hydroxyphenylacetaldehyde:NADP+ Oxidoreductase Tyrosine Metabolism (No2)
   7.1592e-06 prot_P30838 [extracellular] + pmet_r0755 [mitochondria] => 2 H+ [mitochondria] + NADPH [mitochondria] + homovanillate [mitochondria]
   Genes: ALDH3A1

151. 3-Methoxy-4-Hydroxyphenylacetaldehyde:NADP+ Oxidoreductase Tyrosine Metabolism (No3)
   7.1592e-06 prot_P48448 [extracellular] + pmet_r0755 [mitochondria] => 2 H+ [mitochondria] + NADPH [mitochondria] + homovanillate [mitochondria]
   Genes: ALDH3B2

152. 3-Methoxy-4-Hydroxyphenylacetaldehyde:NADP+ Oxidoreductase Tyrosine Metabolism (No4)
   7.1592e-06 prot_P47895 [extracellular] + pmet_r0755 [mitochondria] => 2 H+ [mitochondria] + NADPH [mitochondria] + homovanillate [mitochondria]
   Genes: ALDH1A3

153. 3-Methoxy-4-Hydroxyphenylacetaldehyde:NAD+ Oxidoreductase Tyrosine Metabolism (reversible) (No2)
   5.2411e-06 prot_P30838 [extracellular] + pmet_r0754_REV [mitochondria] => H2O [mitochondria] + NAD+ [mitochondria] + 3-methoxy-4-hydroxyphenylacetaldehyde [mitochondria]
   Genes: ALDH3A1

154. 3-Methoxy-4-Hydroxyphenylacetaldehyde:NAD+ Oxidoreductase Tyrosine Metabolism (reversible) (No3)
   5.2411e-06 prot_P48448 [extracellular] + pmet_r0754_REV [mitochondria] => H2O [mitochondria] + NAD+ [mitochondria] + 3-methoxy-4-hydroxyphenylacetaldehyde [mitochondria]
   Genes: ALDH3B2

155. 3-Methoxy-4-Hydroxyphenylacetaldehyde:NAD+ Oxidoreductase Tyrosine Metabolism (reversible) (No4)
   5.2411e-06 prot_P47895 [extracellular] + pmet_r0754_REV [mitochondria] => H2O [mitochondria] + NAD+ [mitochondria] + 3-methoxy-4-hydroxyphenylacetaldehyde [mitochondria]
   Genes: ALDH1A3

156. 3-Methoxy-4-Hydroxyphenylacetaldehyde:NAD+ Oxidoreductase Tyrosine Metabolism (No2)
   6.132e-06 prot_P30838 [extracellular] + pmet_r0754 [mitochondria] => 2 H+ [mitochondria] + NADH [mitochondria] + homovanillate [mitochondria]
   Genes: ALDH3A1

157. 3-Methoxy-4-Hydroxyphenylacetaldehyde:NAD+ Oxidoreductase Tyrosine Metabolism (No3)
   6.132e-06 prot_P48448 [extracellular] + pmet_r0754 [mitochondria] => 2 H+ [mitochondria] + NADH [mitochondria] + homovanillate [mitochondria]
   Genes: ALDH3B2

158. 3-Methoxy-4-Hydroxyphenylacetaldehyde:NAD+ Oxidoreductase Tyrosine Metabolism (No4)
   6.132e-06 prot_P47895 [extracellular] + pmet_r0754 [mitochondria] => 2 H+ [mitochondria] + NADH [mitochondria] + homovanillate [mitochondria]
   Genes: ALDH1A3

159. 3-Methoxy-4-Hydroxyphenylglycolaldehyde:NAD+ Oxidoreductase Tyrosine Metabolism (arm)
   H2O + NAD+ + 3-methoxy-4-hydroxyphenylglycolaldehyde => pmet_r0756  (mitochondria)
   Genes: ALDH3B1 or ALDH3A1 or ALDH3B2 or ALDH1A3

160. 3-Methoxy-4-Hydroxyphenylglycolaldehyde:NAD+ Oxidoreductase Tyrosine Metabolism (No1)
   6.132e-06 prot_P43353 [extracellular] + pmet_r0756 [mitochondria] => 2 H+ [mitochondria] + NADH [mitochondria] + vanillylmandelate [mitochondria]
   Genes: ALDH3B1

161. 3-Methoxy-4-Hydroxyphenylglycolaldehyde:NAD+ Oxidoreductase Tyrosine Metabolism (reversible) (arm)
   2 H+ + NADH + vanillylmandelate => pmet_r0756_REV  (mitochondria)
   Genes: ALDH3B1 or ALDH3A1 or ALDH3B2 or ALDH1A3

162. 3-Methoxy-4-Hydroxyphenylglycolaldehyde:NAD+ Oxidoreductase Tyrosine Metabolism (reversible) (No1)
   5.2411e-06 prot_P43353 [extracellular] + pmet_r0756_REV [mitochondria] => H2O [mitochondria] + NAD+ [mitochondria] + 3-methoxy-4-hydroxyphenylglycolaldehyde [mitochondria]
   Genes: ALDH3B1

163. 3-Methoxy-4-Hydroxyphenylglycolaldehyde:NADP+ Oxidoreductase Tyrosine Metabolism (arm)
   H2O + NADP+ + 3-methoxy-4-hydroxyphenylglycolaldehyde => pmet_r0757  (mitochondria)
   Genes: ALDH3B1 or ALDH3A1 or ALDH3B2 or ALDH1A3

164. 3-Methoxy-4-Hydroxyphenylglycolaldehyde:NADP+ Oxidoreductase Tyrosine Metabolism (No1)
   7.1592e-06 prot_P43353 [extracellular] + pmet_r0757 [mitochondria] => 2 H+ [mitochondria] + NADPH [mitochondria] + vanillylmandelate [mitochondria]
   Genes: ALDH3B1

165. 3-Methoxy-4-Hydroxyphenylglycolaldehyde:NADP+ Oxidoreductase Tyrosine Metabolism (No2)
   7.1592e-06 prot_P30838 [extracellular] + pmet_r0757 [mitochondria] => 2 H+ [mitochondria] + NADPH [mitochondria] + vanillylmandelate [mitochondria]
   Genes: ALDH3A1

166. 3-Methoxy-4-Hydroxyphenylglycolaldehyde:NADP+ Oxidoreductase Tyrosine Metabolism (No3)
   7.1592e-06 prot_P48448 [extracellular] + pmet_r0757 [mitochondria] => 2 H+ [mitochondria] + NADPH [mitochondria] + vanillylmandelate [mitochondria]
   Genes: ALDH3B2

167. 3-Methoxy-4-Hydroxyphenylglycolaldehyde:NADP+ Oxidoreductase Tyrosine Metabolism (No4)
   7.1592e-06 prot_P47895 [extracellular] + pmet_r0757 [mitochondria] => 2 H+ [mitochondria] + NADPH [mitochondria] + vanillylmandelate [mitochondria]
   Genes: ALDH1A3

168. 3-Methoxy-4-Hydroxyphenylglycolaldehyde:NAD+ Oxidoreductase Tyrosine Metabolism (reversible) (No2)
   5.2411e-06 prot_P30838 [extracellular] + pmet_r0756_REV [mitochondria] => H2O [mitochondria] + NAD+ [mitochondria] + 3-methoxy-4-hydroxyphenylglycolaldehyde [mitochondria]
   Genes: ALDH3A1

169. 3-Methoxy-4-Hydroxyphenylglycolaldehyde:NAD+ Oxidoreductase Tyrosine Metabolism (reversible) (No3)
   5.2411e-06 prot_P48448 [extracellular] + pmet_r0756_REV [mitochondria] => H2O [mitochondria] + NAD+ [mitochondria] + 3-methoxy-4-hydroxyphenylglycolaldehyde [mitochondria]
   Genes: ALDH3B2

170. 3-Methoxy-4-Hydroxyphenylglycolaldehyde:NAD+ Oxidoreductase Tyrosine Metabolism (reversible) (No4)
   5.2411e-06 prot_P47895 [extracellular] + pmet_r0756_REV [mitochondria] => H2O [mitochondria] + NAD+ [mitochondria] + 3-methoxy-4-hydroxyphenylglycolaldehyde [mitochondria]
   Genes: ALDH1A3

171. 3-Methoxy-4-Hydroxyphenylglycolaldehyde:NAD+ Oxidoreductase Tyrosine Metabolism (No2)
   6.132e-06 prot_P30838 [extracellular] + pmet_r0756 [mitochondria] => 2 H+ [mitochondria] + NADH [mitochondria] + vanillylmandelate [mitochondria]
   Genes: ALDH3A1

172. 3-Methoxy-4-Hydroxyphenylglycolaldehyde:NAD+ Oxidoreductase Tyrosine Metabolism (No3)
   6.132e-06 prot_P48448 [extracellular] + pmet_r0756 [mitochondria] => 2 H+ [mitochondria] + NADH [mitochondria] + vanillylmandelate [mitochondria]
   Genes: ALDH3B2

173. 3-Methoxy-4-Hydroxyphenylglycolaldehyde:NAD+ Oxidoreductase Tyrosine Metabolism (No4)
   6.132e-06 prot_P47895 [extracellular] + pmet_r0756 [mitochondria] => 2 H+ [mitochondria] + NADH [mitochondria] + vanillylmandelate [mitochondria]
   Genes: ALDH1A3

174. Uroporphyrinogen I Carboxy-Lyase (No1)
   4 H+ + uroporphyrinogen I + 0.00087627 prot_P06132 => 4 CO2 + coproporphyrinogen I  (extracellular)
   Genes: UROD

175. Uroporphyrinogen I Carboxy-Lyase (reversible) (No1)
   4 CO2 + coproporphyrinogen I + 0.00087627 prot_P06132 => 4 H+ + uroporphyrinogen I  (extracellular)
   Genes: UROD

176. Hydroxysteroid (17-Beta) Dehydrogenase 7 (No1)
   3 H+ [endoplasmic reticulum] + NADP+ [endoplasmic reticulum] + 3-keto-4-methylzymosterol [endoplasmic reticulum] + 4.7893e-05 prot_P56937 [extracellular] => NADPH [endoplasmic reticulum] + 4alpha-methylzymosterol [endoplasmic reticulum]
   Genes: HSD17B7

177. Hydroxysteroid (17-Beta) Dehydrogenase 7 (reversible) (No1)
   NADPH [endoplasmic reticulum] + 4alpha-methylzymosterol [endoplasmic reticulum] + 0.00038052 prot_P56937 [extracellular] => 3 H+ [endoplasmic reticulum] + NADP+ [endoplasmic reticulum] + 3-keto-4-methylzymosterol [endoplasmic reticulum]
   Genes: HSD17B7

178. 2-Deoxyuridine 5-Diphosphate:Oxidized-Thioredoxin 2-Oxidoreductase (arm)
   dADP + H2O + mitooxidized thioredoxin => pmet_r1431  (mitochondria)
   Genes: RRM2B or RRM1 or RRM2

179. 2-Deoxyuridine 5-Diphosphate:Oxidized-Thioredoxin 2-Oxidoreductase (No1)
   0.00095785 prot_Q7LG56 [extracellular] + pmet_r1431 [mitochondria] => ADP [mitochondria] + thioredoxin [mitochondria]
   Genes: RRM2B

180. NADPH:Oxidized-Thioredoxin Oxidoreductase (arm)
   NADP+ + thioredoxin => pmet_r1433  (mitochondria)
   Genes: TXNRD2 or TXNRD1

181. NADPH:Oxidized-Thioredoxin Oxidoreductase (No1)
   5.9647e-06 prot_Q9NNW7 [extracellular] + pmet_r1433 [mitochondria] => H+ [mitochondria] + mitooxidized thioredoxin [mitochondria] + NADPH [mitochondria]
   Genes: TXNRD2

182. 2-Deoxyuridine 5-Diphosphate:Oxidized-Thioredoxin 2-Oxidoreductase (arm)
   dGDP + H2O + mitooxidized thioredoxin => pmet_r1432  (mitochondria)
   Genes: RRM2B or RRM1 or RRM2

183. 2-Deoxyuridine 5-Diphosphate:Oxidized-Thioredoxin 2-Oxidoreductase (No1)
   0.00095785 prot_Q7LG56 [extracellular] + pmet_r1432 [mitochondria] => GDP [mitochondria] + thioredoxin [mitochondria]
   Genes: RRM2B

184. 2-Deoxyuridine 5-Diphosphate:Oxidized-Thioredoxin 2-Oxidoreductase (No2)
   0.00095785 prot_P23921 [extracellular] + pmet_r1432 [mitochondria] => GDP [mitochondria] + thioredoxin [mitochondria]
   Genes: RRM1

185. 2-Deoxyuridine 5-Diphosphate:Oxidized-Thioredoxin 2-Oxidoreductase (No3)
   0.00095785 prot_P31350 [extracellular] + pmet_r1432 [mitochondria] => GDP [mitochondria] + thioredoxin [mitochondria]
   Genes: RRM2

186. NADPH:Oxidized-Thioredoxin Oxidoreductase (No2)
   5.9647e-06 prot_Q16881 [extracellular] + pmet_r1433 [mitochondria] => H+ [mitochondria] + mitooxidized thioredoxin [mitochondria] + NADPH [mitochondria]
   Genes: TXNRD1

187. 2-Deoxyuridine 5-Diphosphate:Oxidized-Thioredoxin 2-Oxidoreductase (No2)
   0.00095785 prot_P23921 [extracellular] + pmet_r1431 [mitochondria] => ADP [mitochondria] + thioredoxin [mitochondria]
   Genes: RRM1

188. 2-Deoxyuridine 5-Diphosphate:Oxidized-Thioredoxin 2-Oxidoreductase (No3)
   0.00095785 prot_P31350 [extracellular] + pmet_r1431 [mitochondria] => ADP [mitochondria] + thioredoxin [mitochondria]
   Genes: RRM2

189. Dihydrolipoyl Dehydrogenase (No1)
   H+ + H2O2 + thiocyanate + 4.5314e-05 prot_P22079 => H2O + hypothiocyanite  (extracellular)
   Genes: LPO

190. Dihydrolipoyl Dehydrogenase (reversible) (No1)
   H2O + hypothiocyanite + 2.0425e-05 prot_P22079 => H+ + H2O2 + thiocyanate  (extracellular)
   Genes: LPO

191. RE0936E (No1)
   H2O + beta-casomorphin + 4.0611e-08 prot_Q9BYF1 => isoleucine + beta-casomorphin (1-6)  (extracellular)
   Genes: ACE2

192. RE0936E (reversible) (No1)
   isoleucine + beta-casomorphin (1-6) + 4.0611e-08 prot_Q9BYF1 => H2O + beta-casomorphin  (extracellular)
   Genes: ACE2

193. RE0937E (reversible) (No1)
   isoleucine + neocasomorphin (1-5) + 4.0611e-08 prot_Q9BYF1 => H2O + neocasomorphin  (extracellular)
   Genes: ACE2

194. RE0937E (No1)
   H2O + neocasomorphin + 4.0611e-08 prot_Q9BYF1 => isoleucine + neocasomorphin (1-5)  (extracellular)
   Genes: ACE2

195. RE0938E (No1)
   H2O + apelin-13 + 4.0611e-08 prot_Q9BYF1 => phenylalanine + apelin-(1-12)  (extracellular)
   Genes: ACE2

196. RE0938E (reversible) (No1)
   phenylalanine + apelin-(1-12) + 4.0611e-08 prot_Q9BYF1 => H2O + apelin-13  (extracellular)
   Genes: ACE2

197. Chymase (reversible) (No1)
   leucine + phenylalanine + kinetensin 1-7 + 5.787e-07 prot_P23946 => 2 H2O + kinetensin  (extracellular)
   Genes: CMA1

198. Chymase (No1)
   2 H2O + kinetensin + 5.787e-07 prot_P23946 => leucine + phenylalanine + kinetensin 1-7  (extracellular)
   Genes: CMA1

199. Carboxypeptidase A (reversible) (arm)
   leucine + kinetensin 1-8 => pmet_RE2270E_REV  (extracellular)
   Genes: CPA1 or CPA2 or CPA5 or CPA6

200. Carboxypeptidase A (reversible) (No1)
   3.6216e-07 prot_P15085 + pmet_RE2270E_REV => H2O + kinetensin  (extracellular)
   Genes: CPA1

201. Carboxypeptidase A (arm)
   H2O + kinetensin => pmet_RE2270E  (extracellular)
   Genes: CPA1 or CPA2 or CPA5 or CPA6

202. Carboxypeptidase A (No1)
   pmet_RE2270E + 3.6216e-07 prot_P15085 => leucine + kinetensin 1-8  (extracellular)
   Genes: CPA1

203. Carboxypeptidase A (reversible) (arm)
   leucine + neuromedin N(1-4) => pmet_RE2273E_REV  (extracellular)
   Genes: CPA1 or CPA2 or CPA5 or CPA6

204. Carboxypeptidase A (reversible) (No1)
   3.6216e-07 prot_P15085 + pmet_RE2273E_REV => H2O + neuromedin N  (extracellular)
   Genes: CPA1

205. Carboxypeptidase A (arm)
   H2O + neuromedin N => pmet_RE2273E  (extracellular)
   Genes: CPA1 or CPA2 or CPA5 or CPA6

206. Carboxypeptidase A (No1)
   3.6216e-07 prot_P15085 + pmet_RE2273E => leucine + neuromedin N(1-4)  (extracellular)
   Genes: CPA1

207. Carboxypeptidase A (No2)
   3.0762e-06 prot_P48052 + pmet_RE2273E => leucine + neuromedin N(1-4)  (extracellular)
   Genes: CPA2

208. Carboxypeptidase A (No3)
   4.0611e-08 prot_Q8WXQ8 + pmet_RE2273E => leucine + neuromedin N(1-4)  (extracellular)
   Genes: CPA5

209. Carboxypeptidase A (No4)
   4.0611e-08 prot_Q8N4T0 + pmet_RE2273E => leucine + neuromedin N(1-4)  (extracellular)
   Genes: CPA6

210. Carboxypeptidase A (reversible) (No2)
   3.0762e-06 prot_P48052 + pmet_RE2273E_REV => H2O + neuromedin N  (extracellular)
   Genes: CPA2

211. Carboxypeptidase A (reversible) (No3)
   4.0611e-08 prot_Q8WXQ8 + pmet_RE2273E_REV => H2O + neuromedin N  (extracellular)
   Genes: CPA5

212. Carboxypeptidase A (reversible) (No4)
   4.0611e-08 prot_Q8N4T0 + pmet_RE2273E_REV => H2O + neuromedin N  (extracellular)
   Genes: CPA6

213. Carboxypeptidase A (No2)
   pmet_RE2270E + 3.0762e-06 prot_P48052 => leucine + kinetensin 1-8  (extracellular)
   Genes: CPA2

214. Carboxypeptidase A (No3)
   pmet_RE2270E + 4.0611e-08 prot_Q8WXQ8 => leucine + kinetensin 1-8  (extracellular)
   Genes: CPA5

215. Carboxypeptidase A (No4)
   pmet_RE2270E + 4.0611e-08 prot_Q8N4T0 => leucine + kinetensin 1-8  (extracellular)
   Genes: CPA6

216. Carboxypeptidase A (reversible) (No2)
   3.0762e-06 prot_P48052 + pmet_RE2270E_REV => H2O + kinetensin  (extracellular)
   Genes: CPA2

217. Carboxypeptidase A (reversible) (No3)
   4.0611e-08 prot_Q8WXQ8 + pmet_RE2270E_REV => H2O + kinetensin  (extracellular)
   Genes: CPA5

218. Carboxypeptidase A (reversible) (No4)
   4.0611e-08 prot_Q8N4T0 + pmet_RE2270E_REV => H2O + kinetensin  (extracellular)
   Genes: CPA6

219. 2',3'-Cyclic-Nucleotide 3'-Phosphodiesterase (No1)
   H2O + 2,3-cyclic-UMP + 8.3333e-08 prot_P09543 => H+ + 3-UMP  (extracellular)
   Genes: CNP

220. 2',3'-Cyclic-Nucleotide 3'-Phosphodiesterase (reversible) (No1)
   H+ + 3-UMP + 8.3333e-08 prot_P09543 => H2O + 2,3-cyclic-UMP  (extracellular)
   Genes: CNP

221. Peptidyl-Dipeptidase A (arm)
   H2O + N-acetyl-seryl-aspartyl-lysyl-proline => pmet_RE2445E  (extracellular)
   Genes: ACE2 or ACE

222. Peptidyl-Dipeptidase A (No1)
   4.0611e-08 prot_Q9BYF1 + pmet_RE2445E => N-acetyl-seryl-aspartate + lysyl-proline  (extracellular)
   Genes: ACE2

223. Peptidyl-Dipeptidase A (reversible) (arm)
   N-acetyl-seryl-aspartate + lysyl-proline => pmet_RE2445E_REV  (extracellular)
   Genes: ACE2 or ACE

224. Peptidyl-Dipeptidase A (reversible) (No1)
   4.0611e-08 prot_Q9BYF1 + pmet_RE2445E_REV => H2O + N-acetyl-seryl-aspartyl-lysyl-proline  (extracellular)
   Genes: ACE2

225. Peptidyl-Dipeptidase A (reversible) (No2)
   4.6764e-07 prot_P12821 + pmet_RE2445E_REV => H2O + N-acetyl-seryl-aspartyl-lysyl-proline  (extracellular)
   Genes: ACE

226. Peptidyl-Dipeptidase A (No2)
   pmet_RE2445E + 4.6764e-07 prot_P12821 => N-acetyl-seryl-aspartate + lysyl-proline  (extracellular)
   Genes: ACE

227. Peroxidase (No1)
   chloride + H+ + H2O2 + 4.5314e-05 prot_P22079 => H2O + hypochlorite  (extracellular)
   Genes: LPO

228. Peroxidase (No1)
   H+ + nitrite + hypochlorite + 2.0425e-05 prot_P22079 => H2O + nitryl-chloride  (extracellular)
   Genes: LPO

229. Peroxidase (reversible) (No1)
   H2O + nitryl-chloride + 2.0425e-05 prot_P22079 => H+ + nitrite + hypochlorite  (extracellular)
   Genes: LPO

230. Peroxidase (reversible) (No1)
   H2O + hypochlorite + 2.0425e-05 prot_P22079 => chloride + H+ + H2O2  (extracellular)
   Genes: LPO

231. Beta-Glucuronidase (No1)
   H2O + gamma-CEHC-glucuronide + 1.0064e-06 prot_Q9UEF7 => H+ + glucuronate + gamma-carboxyethyl-hydroxychroman  (extracellular)
   Genes: KL

232. Beta-Glucuronidase (reversible) (No1)
   H+ + glucuronate + gamma-carboxyethyl-hydroxychroman + 1.0064e-06 prot_Q9UEF7 => H2O + gamma-CEHC-glucuronide  (extracellular)
   Genes: KL

233. Beta-Glucuronidase (reversible) (No1)
   H+ + glucuronate + 3-carboxy-alpha-chromanol + 1.0064e-06 prot_Q9UEF7 => H2O + alpha-CEHC-glucuronide  (extracellular)
   Genes: KL

234. Beta-Glucuronidase (No1)
   H2O + alpha-CEHC-glucuronide + 1.0064e-06 prot_Q9UEF7 => H+ + glucuronate + 3-carboxy-alpha-chromanol  (extracellular)
   Genes: KL

Subsystem: Miscellaneous